Lactobacillus gastricus PS3 (Tjmoutinho/Lactobacillus): Folate biosynthesis
Organism: Limosilactobacillus gastricus PS3
6 reactions and 3 genes.
The model file names no subsystems; reactions are grouped by the subsystem or pathway that their identifiers have in BiGG, VMH, KEGG or MetaCyc, so a group may be only a fragment of its pathway.

- ABEE + 2-Amino-4-hydroxy-6-hydroxymethyl-7-8-dihydropteridinediphosphate -> PPi + H+ + Dihydropteroate in the cytosol. 2-amino-4-hydroxy-6-hydroxymethyl-7,8-dihydropteridine-diphosphate:4-aminobenzoate 2-amino-4-hydroxydihydropteridine-6-methenyltransferase (EC 2.5.1.15), encoded by 1144300_._3_._peg_._579.
- ABEE + 6-hydroxymethyl dihydropterin <-> H2O + Dihydropteroate in the cytosol. 2-amino-4-hydroxy-6-hydroxymethyl-7,8-dihydropteridine:4-aminobenzoate 2-amino-4-hydroxydihydropteridine-6-methenyltransferase (EC 2.5.1.15), encoded by 1144300_._3_._peg_._579.
- ATP + L-Glutamate + Dihydropteroate -> ADP + Phosphate + H+ + Dihydrofolate in the cytosol. 7,8-dihydropteroate:L-glutamate ligase (ADP-forming) (EC 6.3.2.12, 6.3.2.17), encoded by 1144300_._3_._peg_._1890 and 1144300_._3_._peg_._1890.
- NADH + H+ + Dihydrobiopterin <-> NAD + Tetrahydrobiopterin in the cytosol. 5,6,7,8-tetrahydrobiopterin:NAD+ oxidoreductase (EC 1.5.1.34, 1.6.99.7), encoded by 1144300_._3_._peg_._557.
- NADPH + H+ + Dihydrobiopterin <-> NADP + Tetrahydrobiopterin in the cytosol. 5,6,7,8-tetrahydrobiopterin:NADP+ oxidoreductase (EC 1.5.1.34), encoded by 1144300_._3_._peg_._557.
- ATP + L-Glutamate + Tetrahydrofolate -> ADP + Phosphate + H+ + THF-L-glutamate in the cytosol. Tetrahydrofolate:L-glutamate gamma-ligase (ADP-forming) (EC 6.3.2.17), encoded by 1144300_._3_._peg_._1890 and 1144300_._3_._peg_._1890.